iEK1008 (mtefagh/sparseQFCA.jl), a genome-scale metabolic model of Mycobacterium tuberculosis H37Rv: subsystems with one or two reactions (part 1 of 2)
The model file names no subsystems; reactions are grouped by the subsystem or pathway that their identifiers have in BiGG, VMH, KEGG or MetaCyc, so a group may be only a fragment of its pathway.

- 1.13965e-18 1,4-alpha-D-glucan + 0.544471 3-Methyl-2-oxobutanoate + Adenosine + 1.975 ATP C10H12N5O13P3 + 1548.44 (E,E,E,E,E,E,E,Z,Z) Decaprenyl diphosphate + 9.99017e-20 DUMP C9H11N2O8P + 1.975 Iron (Fe3+) + 494.48 Farnesyl diphosphate + 6.97182e-18 D-Glucose 6-phosphate + 0.698421 L-Glutamate + 3.47154 GTP C10H12N5O14P3 + 37.1348 H+ + 3.33067e-16 Hydroxymethylbilane + 136.417 Indole + 5504.28 Isopentenyl diphosphate + 0.0009875 Mycobactin S + 0.0009875 Mycobactin T + 3.46745e-12 NADPH + 12.0028 Phosphate + 8.49953 5-Phospho-alpha-D-ribose 1-diphosphate + 0.153951 Pyruvate + 128.054 Alpha-D-Ribose 5-phosphate + 1.83227e-16 D-Ribulose 5-phosphate + 136.417 L-Serine + 3.46745e-12 Oxidized thioredoxin + 13.9778 Trehalose + 31.9328 L-Tyrosine + 4.26526e-14 UDPglucose + 128.554 Uracil + 4.03021 Urea CH4N2O + 0.613069 Urea CH4N2O + 2.47154 Uridine + 7.99953 Xanthine + 2.22045e-16 D-Xylulose → 1.975 ADP C10H12N5O10P2 + 0.698421 2-Oxoglutarate + 0.153951 L-Alanine + AMP C10H12N5O7P + 4.64328 CO2 + 9.99017e-20 DUDP C9H11N2O11P2 + 1.975 Iron (Fe3+) + 13.9778 D-Glucose 1-phosphate + 3.47154 GDP C10H12N5O11P2 + 13.9778 D-Glucose + 257.853 H2O + 31.3198 H+ + 3.46745e-12 NADP+ + 9.28656 Ammonium + 5512.78 Diphosphate + 128.054 Pseudouridine 5 phosphate C9H11N2O9P + 3.46745e-12 Reduced thioredoxin + 6.97182e-18 Alpha,alpha'-Trehalose 6-phosphate + 136.417 L-Tryptophan + 31.9328 L-Tyrosine + 2042.92 Undecaprenyl diphosphate + 4.37153e-17 UDP C9H11N2O12P2 + 4.26456e-14 UDPgalactose + 2.97154 UMP C9H11N2O9P + 3.33067e-16 Uroporphyrinogen III + 0.544471 L-Valine + 1.56137e-47 L-Valine + 7.99953 Xanthosine 5'-phosphate + 2.22045e-16 D-Xylulose 5-phosphate in the compartment. Adenosine kinase, encoded by adoK and rpiB and trxB2 and otsA and Rv3401 and treZ and treY and treX and trpB and trpA and Rv2361c and galE1 and cmk and pyrH and hemD and upp and ureA and ureB and ureC and ureF and ureG and ureD and ilvE and irtA and irtB and viuB and aspB and hpt and xylB and Rv3300c.
- 1.02553e-18 1,4-alpha-D-glucan + Adenosine + 9.57449 ATP C10H12N5O13P3 + 1.93921e-09 (E,E,E,E,E,E,E,Z,Z) Decaprenyl diphosphate + DGTP C10H12N5O13P3 + 1.22469e-20 DUMP C9H11N2O8P + 8.6125 Iron (Fe3+) + 11.1249 Farnesyl diphosphate + 6.97182e-18 D-Glucose 6-phosphate + 0.685557 L-Glutamate + 1.93426 GTP C10H12N5O14P3 + 33.9587 H+ + 2342.64 Hydroxymethylbilane + 182.658 Indole + 88.999 Isopentenyl diphosphate + 0.00430625 Mycobactin S + 0.00430625 Mycobactin T + 0.855995 NADPH + 24.1808 5-Phospho-alpha-D-ribose 1-diphosphate + 1.28885 Pyruvate + 107.165 Alpha-D-Ribose 5-phosphate + 1.83227e-16 D-Ribulose 5-phosphate + 182.658 L-Serine + 0.855995 Oxidized thioredoxin + 7.88678 Trehalose + 31.9328 L-Tyrosine + 3.41067e-13 UDPglucose + 107.665 Uracil + 2.53308 Urea CH4N2O + 2.705e-16 Urea CH4N2O + 1.93426 Uridine + 0.603295 L-Valine + 23.6808 Xanthine + 0.961991 D-Xylulose → 0.603295 3-Methyl-2-oxobutanoate + 9.57449 ADP C10H12N5O10P2 + 0.685557 2-Oxoglutarate + 1.28885 L-Alanine + AMP C10H12N5O7P + 2.53308 CO2 + DGDP C10H12N5O10P2 + 1.22469e-20 DUDP C9H11N2O11P2 + 8.6125 Iron (Fe3+) + 7.88678 D-Glucose 1-phosphate + 1.93426 GDP C10H12N5O11P2 + 7.88678 D-Glucose + 2621.31 H2O + 31.9328 H+ + 0.855995 NADP+ + 5.06616 Ammonium + 0.725725 Phosphate + 113.18 Diphosphate + 107.165 Pseudouridine 5 phosphate C9H11N2O9P + 0.855995 Reduced thioredoxin + 6.97182e-18 Alpha,alpha'-Trehalose 6-phosphate + 182.658 L-Tryptophan + 31.9328 L-Tyrosine + 11.1249 Undecaprenyl diphosphate + 3.90039e-16 UDP C9H11N2O12P2 + 3.41061e-13 UDPgalactose + 2.43426 UMP C9H11N2O9P + 2342.64 Uroporphyrinogen III + 6.02239e-47 L-Valine + 23.6808 Xanthosine 5'-phosphate + 0.961991 D-Xylulose 5-phosphate in the compartment. Adenosine kinase, encoded by adoK and rpiB and trxB2 and otsA and Rv3401 and treZ and treY and treX and trpB and trpA and Rv2361c and galE1 and cmk and pyrH and hemD and upp and ureA and ureB and ureC and ureF and ureG and ureD and ilvE and irtA and irtB and viuB and aspB and hpt and xylB and Rv3300c.
Subsystem: Purine synthesis

- C'-(3-Indolyl)-glycerol 3-phosphate + L-Serine → Glyceraldehyde 3-phosphate + H2O + L-Tryptophan in the compartment. Tryptophan synthase (indole) (EC 4.2.1.122, 4.2.1.20), encoded by trpB and trpA and trpB and trpA.
- C'-(3-Indolyl)-glycerol 3-phosphate + L-Serine → Glyceraldehyde 3-phosphate + H2O + L-Tryptophan in the compartment. Tryptophan synthase (indoleglycerol phosphate) (EC 4.2.1.20), encoded by trpB and trpA.
Subsystem: Tyrosine, Tryptophan, and Phenylalanine Metabolism

- 58.839 1,4-alpha-D-glucan + Meso-2,6-Diaminoheptanedioate + 5663.74 ATP C10H12N5O13P3 + 2.41585e-13 (E,E,E,E,E,E,E,Z,Z) Decaprenyl diphosphate + 5659.87 DUMP C9H11N2O8P + 3.7125 Iron (Fe3+) + 306.167 Farnesyl diphosphate + 1.60482e-18 D-Glucose 6-phosphate + 2.66454e-14 L-Glutamate + 1.98064e-13 GTP C10H12N5O14P3 + 1.23671 H+ + 8.87305 H+ + 27.0895 Indole + 2449.34 Isopentenyl diphosphate + 0.00185625 Mycobactin S + 0.00185625 Mycobactin T + 7.83894 NADPH + 5.40012e-13 5-Phospho-alpha-D-ribose 1-diphosphate + 8.91806 Pyruvate + 10.451 Alpha-D-Ribose 5-phosphate + 2.94346e-16 D-Ribulose 5-phosphate + 27.0895 L-Serine + 7.83894 Oxidized thioredoxin + 1.66978e-13 L-Tyrosine + 3.13829e-11 UDPglucose + 10.451 Uracil + 8.87305 Urea CH4N2O + 1.98064e-13 Uridine + 8.91806 L-Valine + 4.26326e-13 Xanthine + 0.155438 D-Xylulose → 8.91806 3-Methyl-2-oxobutanoate + 5663.74 ADP C10H12N5O10P2 + 2.66454e-14 2-Oxoglutarate + 8.91806 L-Alanine + 1.71313 CO2 + 5659.87 DUDP C9H11N2O11P2 + 3.7125 Iron (Fe3+) + 2.02452 D-Glucose 1-phosphate + 1.98064e-13 GDP C10H12N5O11P2 + 2.02452 D-Glucose + 3.69546 H2O + L-Lysine + 7.83894 NADP+ + 1.42626 Ammonium + 1.68798 Phosphate + 2449.34 Diphosphate + 10.451 Pseudouridine 5 phosphate C9H11N2O9P + 7.83894 Reduced thioredoxin + 1.60482e-18 Alpha,alpha'-Trehalose 6-phosphate + 27.395 Trehalose + 27.0895 L-Tryptophan + 1.66978e-13 L-Tyrosine + 306.167 Undecaprenyl diphosphate + 1.60482e-18 UDP C9H11N2O12P2 + 3.13829e-11 UDPgalactose + 3.11751e-13 UMP C9H11N2O9P + 8.15992 Urea CH4N2O + 4.26326e-13 Xanthosine 5'-phosphate + 0.155438 D-Xylulose 5-phosphate in the compartment. Diaminopimelate decarboxylase (EC 4.1.1.20), encoded by lysA and rpiB and trxB2 and otsA and Rv3401 and treZ and treY and treX and trpB and trpA and Rv2361c and galE1 and upp and ureA and ureB and ureC and ureF and ureG and ureD and ilvE and irtA and irtB and viuB and aspB and hpt and xylB and Rv3300c.
- 26.0381 1,4-alpha-D-glucan + L-Aspartate 4-semialdehyde + 405.479 ATP C10H12N5O13P3 + 2.4798 (E,E,E,E,E,E,E,Z,Z) Decaprenyl diphosphate + 390.667 DUMP C9H11N2O8P + 14.8125 Iron (Fe3+) + 627.429 Farnesyl diphosphate + 3.65927e-33 D-Glucose 6-phosphate + 1.15938 L-Glutamate + 2.85665 GTP C10H12N5O14P3 + 0.78863 H2O + 1725.16 H+ + 13.859 Indole + 5021.91 Isopentenyl diphosphate + 0.00740625 Mycobactin S + 0.00740625 Mycobactin T + 1710 NADPH + 7487.22 5-Phospho-alpha-D-ribose 1-diphosphate + 20.5866 Pyruvate + 18.6119 Alpha-D-Ribose 5-phosphate + 5.4083e-15 D-Ribulose 5-phosphate + 13.859 L-Serine + Succinyl-CoA + 1709 Oxidized thioredoxin + 10.0929 L-Tyrosine + 5.50227e-13 UDPglucose + 18.6119 Uracil + 3.49496 Urea CH4N2O + 1.93301 Urea CH4N2O + 2.85665 Uridine + 19.4273 L-Valine + 7487.22 Xanthine ⇌ Meso-2,6-Diaminoheptanedioate + 19.4273 3-Methyl-2-oxobutanoate + 405.479 ADP C10H12N5O10P2 + 1.15938 2-Oxoglutarate + 19.5866 L-Alanine + 5.42797 CO2 + CoA + 390.667 DUDP C9H11N2O11P2 + 14.8125 Iron (Fe3+) + 4.66146 D-Glucose 1-phosphate + 2.85665 GDP C10H12N5O11P2 + 4.66146 D-Glucose + 8.15993 H+ + 1710 NADP+ + 10.8559 Ammonium + 10.151 Phosphate + 12509.1 Diphosphate + 18.6119 Pseudouridine 5 phosphate C9H11N2O9P + Succinate + 1709 Reduced thioredoxin + 3.65927e-33 Alpha,alpha'-Trehalose 6-phosphate + 8.35761 Trehalose + 13.859 L-Tryptophan + 10.0929 L-Tyrosine + 629.908 Undecaprenyl diphosphate + 3.65927e-33 UDP C9H11N2O12P2 + 5.50227e-13 UDPgalactose + 2.85665 UMP C9H11N2O9P + 7487.22 Xanthosine 5'-phosphate in the compartment. Diaminopimelate epimerase (EC 5.1.1.7), encoded by dapF and dapB and dapA and rpiB and dapE and argD and dapD and trxB2 and otsA and Rv3401 and treZ and treY and treX and trpB and trpA and Rv2361c and galE1 and upp and ureA and ureB and ureC and ureF and ureG and ureD and ilvE and irtA and irtB and viuB and aspB and hpt and Rv3300c.
Subsystem: Threonine and Lysine Metabolism

- 1.52384e-18 1,4-alpha-D-glucan + 1.26707 (R)-2,3-Dihydroxy-3-methylpentanoate + 1.26707 2-Oxobutanoate + 3-Dehydroquinate + 0.0115542 4-amino-4-deoxychorismate + 4-Amino-2-methyl-5-phosphomethylpyrimidine + 4-Methyl-5-(2-phosphoethyl)-thiazole + 1.73919 N-Acetyl-L-glutamate + 1.07045 5-Amino-1-(5-Phospho-D-ribosyl)imidazole-4-carboxamide + 0.203917 L-Alanine + (S)-2-Acetolactate + 26.197 ATP C10H12N5O13P3 + 2 CoA + 0.527428 CTP C9H12N3O14P3 + 4737.47 (E,E,E,E,E,E,E,Z,Z) Decaprenyl diphosphate + 1.16748e-20 DUMP C9H11N2O8P + D-Erythrose 4-phosphate + 1.08201 D-erythro-1-(Imidazol-4-yl)glycerol 3-phosphate + FAD + 2 Oxidized ferredoxin + 5.8875 Iron (Fe3+) + 457.233 Farnesyl diphosphate + 1.20794e-31 D-Glucose 6-phosphate + 1.77636e-15 D-Glucosamine 6-phosphate + 4.0548 L-Glutamine + 4.87305 GTP C10H12N5O14P3 + 57.3403 H+ + Bicarbonate + 0.167582 Hydroxymethylbilane + 4.33681e-15 Hypoxanthine + 19.0015 Indole + 8395.33 Isopentenyl diphosphate + 1.73919 D-Mannose 6-phosphate + 0.00294375 Mycobactin S + 0.00294375 Mycobactin T + 2 5,10-Methylenetetrahydrofolate + 2 NAD+ + 2.73919 NADPH + 0.527428 1,2-dihexadecanoyl-sn-glycerol 3-phosphate + 2 Phosphoenolpyruvate + 0.694724 Prephenate + 39.4251 5-Phospho-alpha-D-ribose 1-diphosphate + 2.25552 Pyruvate + 4.33681e-15 Alpha-D-Ribose 1-phosphate + 121.932 Alpha-D-Ribose 5-phosphate + 6.24613e-16 D-Ribulose 5-phosphate + 19.0015 L-Serine + Shikimate 5-phosphate + Oxidized thioredoxin + 9.24828 Trehalose + 10.542 L-Tyrosine + 1.10789 UDP C9H11N2O12P2 + 84.9811 UDPglucose + 122.432 Uracil + 29.6454 Urea CH4N2O + 0.386931 Urea CH4N2O + 4.87305 Uridine + 0.851149 L-Valine + 37.8431 Xanthine + 1.0316 D-Xylulose → 0.929548 10-Formyltetrahydrofolate + 1.26707 (S)-2-Aceto-2-hydroxybutanoate + 2-Dehydro-3-deoxy-D-arabino-heptonate 7-phosphate + 3-Carboxy-3-hydroxy-4-methylpentanoate + 0.851149 3-Methyl-2-oxobutanoate + 0.267075 (S)-3-Methyl-2-oxopentanoate + 0.0115542 4-Aminobenzoate + 1.73919 N-Acetyl-L-glutamate 5-semialdehyde + 21.0602 ADP C10H12N5O10P2 + 0.925581 2-Oxoglutarate + 1.20392 D-Alanine + 4.0548 AMP C10H12N5O7P + 0.527428 CDP-1,2-dihexadecanoylglycerol + Chorismate + 33.9941 CO2 + 1.16748e-20 DUDP C9H11N2O11P2 + FADH2 + 2 Reduced ferredoxin + 5.8875 Iron (Fe3+) + 9.24828 D-Glucose 1-phosphate + 1.77636e-15 D-Glucosamine 1-phosphate + 4.87305 GDP C10H12N5O11P2 + 9.24828 D-Glucose + 2.12921 L-Glutamate + 4.0548 GMP C10H12N5O8P + 98.9946 H2O + 10.155 H+ + 1.08201 L-Histidinol + 1.07045 IMP C10H11N4O8P + 4.33681e-15 Inosine + 1.73919 D-Mannose 1-phosphate + (S)-Methylmalonyl-CoA + 2 NADH + 2.73919 NADP+ + 60.0646 Ammonium + 0.694724 L-Phenylalanine + 3.46042 Phosphate + 8441.42 Diphosphate + 1.08201 5-[(5-phospho-1-deoxyribulos-1-ylamino)methylideneamino]-1-(5-phosphoribosyl)imidazole-4-carboxamide + 121.932 Pseudouridine 5 phosphate C9H11N2O9P + skm + Succinyl-CoA + 1.07045 5,6,7,8-Tetrahydrofolate + Thiamin monophosphate + Reduced thioredoxin + 1.20794e-31 Alpha,alpha'-Trehalose 6-phosphate + 19.0015 L-Tryptophan + 10.542 L-Tyrosine + 5194.7 Undecaprenyl diphosphate + 84.9811 UDPgalactose + 0.726058 UMP C9H11N2O9P + 0.167582 Uroporphyrinogen III + 5.75488 UTP C9H11N2O15P3 + 4.28058e-47 L-Valine + 33.7883 Xanthosine 5'-phosphate + 1.0316 D-Xylulose 5-phosphate in the compartment. 3-Methyl-2-oxopentanoate:lipoamide oxidoreductase(decarboxylating and acceptor-2-methylpropanoylating) (EC 1.2.4.4), encoded by bkdB and bkdA and argB and ilvB1 and fadE23 and Rv0812 and argC and purH and alr and hisG and bkdC and aroF and cdsA and aroG and ilvD and ilvD and aroD and echA21 and guaA and echA21 and hisB and hisC2 and hisB and purH and leuA and ilvC and Rv2454c and Rv2455c and fadA6 and folD and folD and ndkA and Rv0843 and mrsA and aspB and pmmB and thiD and accD5 and accE5 and accA3 and pheA and hisI and hisE and hisA and aroA and deoD and rpiB and aroE and thiE and trxB2 and otsA and Rv3401 and treZ and treY and treX and trpB and trpA and Rv2361c and galE1 and cmk and pyrH and hemD and upp and ureA and ureB and ureC and ureF and ureG and ureD and ilvE and irtA and irtB and viuB and aspB and hpt and xylB and Rv3300c.
Subsystem: Lipid Metabolism

- 3.5123e-19 1,4-alpha-D-glucan + 1 2-Oxoglutarate + 8.06532 ATP C10H12N5O13P3 + CoA + 2552.04 (E,E,E,E,E,E,E,Z,Z) Decaprenyl diphosphate + 6.38319e-19 DUMP C9H11N2O8P + 7.6125 Iron (Fe3+) + 137.884 Farnesyl diphosphate + 4.11169e-20 D-Glucose 6-phosphate + 6.66134e-15 L-Glutamate + 1.37577 GTP C10H12N5O14P3 + 8.39853 H+ + 0.534318 Hydroxymethylbilane + 83.5656 Indole + 3655.11 Isopentenyl diphosphate + Lipoamide C8H15NOS2 + 0.00380625 Mycobactin S + 0.00380625 Mycobactin T + 0.937061 NADPH + 54.8188 5-Phospho-alpha-D-ribose 1-diphosphate + 0.387129 Pyruvate + 151.53 Alpha-D-Ribose 5-phosphate + 2.63539e-16 D-Ribulose 5-phosphate + 83.5656 L-Serine + 0.937061 Oxidized thioredoxin + 2.64261 Trehalose + 6.14044 L-Tyrosine + 34.1253 UDPglucose + 162.967 Uracil + 1.07481 Urea CH4N2O + 8.28268e-16 Urea CH4N2O + 1.37577 Uridine + 0.387129 L-Valine + 43.3815 Xanthine + 0.452817 D-Xylulose ⇌ 0.387129 3-Methyl-2-oxobutanoate + 8.06532 ADP C10H12N5O10P2 + 0.387129 L-Alanine + 2.07481 CO2 + Dihydrolipoamide C8H17NOS2 + 6.38319e-19 DUDP C9H11N2O11P2 + 7.6125 Iron (Fe3+) + 2.64261 D-Glucose 1-phosphate + 1.37577 GDP C10H12N5O11P2 + 2.64261 D-Glucose + 226.943 H2O + 6.14044 H+ + 0.937061 NADP+ + 2.14962 Ammonium + 4.96989 Phosphate + 3709.93 Diphosphate + 151.53 Pseudouridine 5 phosphate C9H11N2O9P + Succinyl-CoA + 0.937061 Reduced thioredoxin + 4.11169e-20 Alpha,alpha'-Trehalose 6-phosphate + 83.5656 L-Tryptophan + 6.14044 L-Tyrosine + 2689.93 Undecaprenyl diphosphate + 4.99594e-17 UDP C9H11N2O12P2 + 34.1253 UDPgalactose + 12.8131 UMP C9H11N2O9P + 0.534318 Uroporphyrinogen III + 9.5226e-49 L-Valine + 43.3815 Xanthosine 5'-phosphate + 0.452817 D-Xylulose 5-phosphate in the compartment. Oxoglutarate dehydrogenase (lipoamide) (EC 1.2.4.2), encoded by Rv1248c and dlaT and rpiB and trxB2 and otsA and Rv3401 and treZ and treY and treX and trpB and trpA and Rv2361c and galE1 and cmk and pyrH and hemD and upp and ureA and ureB and ureC and ureF and ureG and ureD and ilvE and irtA and irtB and viuB and aspB and hpt and xylB and Rv3300c.
- ATP C10H12N5O13P3 + Bicarbonate + Pyruvate → ADP C10H12N5O10P2 + H+ + Oxaloacetate + Phosphate in the compartment. Pyruvate carboxylase (EC 6.4.1.1), encoded by pca.
Subsystem: TCA cycle

- 1.82667e-17 1,4-alpha-D-glucan + 46.075 ATP C10H12N5O13P3 + 1945.58 (E,E,E,E,E,E,E,Z,Z) Decaprenyl diphosphate + 3.44515e-20 DUMP C9H11N2O8P + 45.075 Iron (Fe3+) + 11.1249 Farnesyl diphosphate + 7.09456e-20 D-Glucose 6-phosphate + 0.275647 L-Glutamate + 1.76787 GTP C10H12N5O14P3 + 9.11828 H+ + 4.44089e-16 Hydroxymethylbilane + 55.2463 Indole + 2034.57 Isopentenyl diphosphate + 0.0225375 Mycobactin S + 0.0225375 Mycobactin T + 0.259171 NADPH + 32.0428 5-Phospho-alpha-D-ribose 1-diphosphate + 165.408 Pyruvate + 37.2028 Alpha-D-Ribose 5-phosphate + 2.28418e-15 D-Ribulose 5-phosphate + 55.2463 L-Serine + 0.259171 Oxidized thioredoxin + 5.37888 Trehalose + 8.12214 L-Tyrosine + 1270.37 UDPglucose + 40.317 Uracil + 1.75242 Urea CH4N2O + 3.89643e-16 Urea CH4N2O + 1.76787 Uridine + 165.133 L-Valine + 28.9286 Xanthine + 3.90799e-14 D-Xylulose → 165.133 3-Methyl-2-oxobutanoate + 46.075 ADP C10H12N5O10P2 + 0.275647 2-Oxoglutarate + 165.408 L-Alanine + 1.75242 CO2 + 3.44515e-20 DUDP C9H11N2O11P2 + 45.075 Iron (Fe3+) + 5.37888 D-Glucose 1-phosphate + 1.76787 GDP C10H12N5O11P2 + 5.37888 D-Glucose + 44.6217 H2O + 8.12214 H+ + 0.259171 NADP+ + 3.50484 Ammonium + 40.6961 Phosphate + 2066.62 Diphosphate + 37.2028 Pseudouridine 5 phosphate C9H11N2O9P + 0.259171 Reduced thioredoxin + 7.09456e-20 Alpha,alpha'-Trehalose 6-phosphate + 55.2463 L-Tryptophan + 8.12214 L-Tyrosine + 1956.7 Undecaprenyl diphosphate + 7.09456e-20 UDP C9H11N2O12P2 + 1270.37 UDPgalactose + 4.8821 UMP C9H11N2O9P + 4.44089e-16 Uroporphyrinogen III + 8.91129e-47 L-Valine + 28.9286 Xanthosine 5'-phosphate + 3.90799e-14 D-Xylulose 5-phosphate in the compartment. ATP maintenance requirement (EC 3.6.1.15, 3.6.1.3, 3.6.1.5), encoded by rpiB and trxB2 and otsA and Rv3401 and treZ and treY and treX and trpB and trpA and Rv2361c and galE1 and hemD and upp and ureA and ureB and ureC and ureF and ureG and ureD and ilvE and irtA and irtB and viuB and aspB and hpt and xylB and Rv3300c.
Subsystem: Biomass and maintenance functions

- CoA + FAD + 56.9008 Indole + NAD+ + Octadecenoyl-CoA (n-C18:1CoA) + 56.9008 L-Serine → Acetyl-CoA + FADH2 + 55.9008 H2O + H+ + Hexadecenoyl-CoA (n-C16:1CoA) + NADH + 56.9008 L-Tryptophan in the compartment. FAD_14, encoded by fadB4 and fadA6 and echA21 and fadE35 and trpB and trpA.
- 2 CoA + 2 FAD + Hexadecenoyl-CoA (n-C16:1CoA) + 83.5656 Indole + 3 NAD+ + 83.5656 L-Serine → 2 Acetyl-CoA + Dodecanoyl-CoA + 2 FADH2 + 79.5656 H2O + H+ + 3 NADH + 83.5656 L-Tryptophan in the compartment. FAD_15, encoded by fadB4 and fadA6 and echA21 and fadE35 and fadB4 and fadA6 and echA21 and fadE35 and fadB4 and fadA6 and echA21 and fadE35 and fadB4 and fadA6 and echA21 and fadE35 and fadB4 and fadA6 and echA21 and fadE35 and trpB and trpA.
Subsystem: Beta oxidation of unsaturated fatty acids

- CoA + H+ + Lipoamide C8H15NOS2 + Pyruvate → Acetyl-CoA + CO2 + Dihydrolipoamide C8H17NOS2 in the compartment. Pyruvate dehydrogenase (lipoamide) (EC 1.2.4.1), encoded by Rv0843 and dlaT and aceE and bkdC.
Subsystem: Gluconeogenesis

- Glycine + NAD+ + 5,6,7,8-Tetrahydrofolate → CO2 + 5,10-Methylenetetrahydrofolate + NADH + Ammonium in the compartment. Glycine-cleavage complex (EC 1.4.4.2), encoded by gcvB and gcvH and gcvT and lpdA.
Subsystem: Glycine, serine and threonine metabolism

- 2-Oxoglutarate + L-Glutamine + H+ + NADPH → 2 L-Glutamate + NADP+ in the compartment. Glutamate synthase (NADPH) (EC 1.4.1.13), encoded by gltD and gltB.
- L-Glutamate + H2O + NAD+ ⇌ 2-Oxoglutarate + H+ + NADH + Ammonium in the compartment. Glutamate dehydrogenase  NAD (EC 1.4.1.2, 1.4.1.3, 1.4.1.4), encoded by gdh.
Subsystem: Glutamate metabolism

- 1.90097e-18 1,4-alpha-D-glucan + 22093.7 ATP C10H12N5O13P3 + 244.487 (E,E,E,E,E,E,E,Z,Z) Decaprenyl diphosphate + 22092.6 DUMP C9H11N2O8P + 2 Reduced ferredoxin + 1.0125 Iron (Fe3+) + 22.2497 Farnesyl diphosphate + 4.34845e-17 D-Glucose 6-phosphate + 4.59546e-16 L-Glutamate + 2.44335 GTP C10H12N5O14P3 + 0.787088 H+ + 5.10142 H+ + 5.27356e-16 Hydroxymethylbilane + 441.49 Indole + 422.484 Isopentenyl diphosphate + 0.00050625 Mycobactin S + 0.00050625 Mycobactin T + 2.35108 NADPH + 24.1285 Phosphate + 752.777 5-Phospho-alpha-D-ribose 1-diphosphate + 55.0777 Pyruvate + 14.3977 Alpha-D-Ribose 5-phosphate + 3.55257e-15 D-Ribulose 5-phosphate + 441.49 L-Serine + 2.35108 Oxidized thioredoxin + 25.141 Trehalose + 6.14044 L-Tyrosine + 7814.41 UDPglucose + 756.341 Uracil + 11.2419 Urea CH4N2O + 2.44335 Uridine + 55.0777 L-Valine + 10.8336 Xanthine + 0.0633361 D-Xylulose ⇌ 55.0777 3-Methyl-2-oxobutanoate + 22093.7 ADP C10H12N5O10P2 + 4.59546e-16 2-Oxoglutarate + 55.0777 L-Alanine + 1.02205 CO2 + 22092.6 DUDP C9H11N2O11P2 + 2 Oxidized ferredoxin + 1.0125 Iron (Fe3+) + 25.141 D-Glucose 1-phosphate + 2.44335 GDP C10H12N5O11P2 + 25.141 D-Glucose + 453.853 H2O + 2.35108 NADP+ + 4.0441 Ammonium + 1175.26 Diphosphate + 14.3977 Pseudouridine 5 phosphate C9H11N2O9P + 2.35108 Reduced thioredoxin + 4.34845e-17 Alpha,alpha'-Trehalose 6-phosphate + 441.49 L-Tryptophan + 6.14044 L-Tyrosine + 266.736 Undecaprenyl diphosphate + 4.34845e-17 UDP C9H11N2O12P2 + 7814.41 UDPgalactose + 744.387 UMP C9H11N2O9P + 5.27356e-16 Uroporphyrinogen III + 9.21981 Urea CH4N2O + 10.8336 Xanthosine 5'-phosphate + 0.0633361 D-Xylulose 5-phosphate in the compartment. MNXR26399, encoded by Rv0373c and Rv0374c and Rv0375c and rpiB and trxB2 and otsA and Rv3401 and treZ and treY and treX and trpB and trpA and Rv2361c and galE1 and hemD and upp and ureA and ureB and ureC and ureF and ureG and ureD and ilvE and irtA and irtB and viuB and aspB and hpt and xylB and Rv3300c.
Subsystem: Carbon metabolism

- 77.4121 1,4-alpha-D-glucan + 2.19087 ATP C10H12N5O13P3 + 8.6193e-09 (E,E,E,E,E,E,E,Z,Z) Decaprenyl diphosphate + 5.45697e-11 DUMP C9H11N2O8P + 2 Iron (Fe3+) + 98.134 Farnesyl diphosphate + 6.2179e-19 D-Glucose 6-phosphate + 3.46945e-18 L-Glutamate + 1.92636 GTP C10H12N5O14P3 + Hydrogen sulfide + 48.2865 H+ + 3.22921 H+ + 455.038 Indole + 785.072 Isopentenyl diphosphate + 0.001 Mycobactin S + 0.001 Mycobactin T + 1.02332e-10 NADPH + 14.1896 Phosphate + 53.6798 5-Phospho-alpha-D-ribose 1-diphosphate + O-Phospho-L-serine + 0.653132 Pyruvate + 4.82725e-13 Alpha-D-Ribose 5-phosphate + 4.44089e-16 D-Ribulose 5-phosphate + 455.038 L-Serine + 1.02332e-10 Oxidized thioredoxin + 9.02389e-13 L-Tyrosine + 9.3265e-15 UDPglucose + 1.97886e-12 Uracil + 23.5873 Urea CH4N2O + 3.22921 Urea CH4N2O + 1.92636 Uridine + 0.653132 L-Valine + 53.6798 Xanthine + 0.190866 D-Xylulose → 0.653132 3-Methyl-2-oxobutanoate + 2.19087 ADP C10H12N5O10P2 + 3.46945e-18 2-Oxoglutarate + 0.653132 L-Alanine + 26.8165 CO2 + L-Cysteine + 5.45697e-11 DUDP C9H11N2O11P2 + 2 Iron (Fe3+) + 17.1896 D-Glucose 1-phosphate + 1.92636 GDP C10H12N5O11P2 + 17.1896 D-Glucose + 387.516 H2O + 1.02332e-10 NADP+ + 53.6329 Ammonium + 838.752 Diphosphate + 4.83169e-13 Pseudouridine 5 phosphate C9H11N2O9P + 1.02332e-10 Reduced thioredoxin + 6.2179e-19 Alpha,alpha'-Trehalose 6-phosphate + 21.5165 Trehalose + 455.038 L-Tryptophan + 9.02389e-13 L-Tyrosine + 98.134 Undecaprenyl diphosphate + 6.2179e-19 UDP C9H11N2O12P2 + 9.32587e-15 UDPgalactose + 1.92636 UMP C9H11N2O9P + 53.6798 Xanthosine 5'-phosphate + 0.190866 D-Xylulose 5-phosphate in the compartment. CYST_II, encoded by cysK2 and rpiB and trxB2 and otsA and Rv3401 and treZ and treY and treX and trpB and trpA and Rv2361c and galE1 and upp and ureA and ureB and ureC and ureF and ureG and ureD and ilvE and irtA and irtB and viuB and aspB and hpt and xylB and Rv3300c.
- 1.81899e-12 1,4-alpha-D-glucan + 226.443 ATP C10H12N5O13P3 + 2111.66 (E,E,E,E,E,E,E,Z,Z) Decaprenyl diphosphate + 1.47338e-10 DUMP C9H11N2O8P + 223.18 Iron (Fe3+) + 11.1249 Farnesyl diphosphate + 1.01525 D-Glucose 6-phosphate + 0.0603187 L-Glutamate + 2.19154 GTP C10H12N5O14P3 + 79.0554 H2O + Hydrogen sulfide + 49.6171 H+ + 84.5794 Indole + 2200.66 Isopentenyl diphosphate + 0.11159 Mycobactin S + 0.11159 Mycobactin T + 5.14806 NADPH + 0.465662 5-Phospho-alpha-D-ribose 1-diphosphate + O-Phospho-L-serine + 54.9449 Pyruvate + 72.6682 Alpha-D-Ribose 5-phosphate + 9.86767e-15 D-Ribulose 5-phosphate + 84.5794 L-Serine + 5.14806 Oxidized thioredoxin + 6.69411 Trehalose + 27.9803 L-Tyrosine + 172.646 UDPglucose + 73.1339 Uracil + 10.8356 Urea CH4N2O + 1.28714 Urea CH4N2O + 2.19154 Uridine + 54.8845 L-Valine + 2.55795e-12 Xanthine + 2.2628 D-Xylulose → 54.8845 3-Methyl-2-oxobutanoate + 225.443 ADP C10H12N5O10P2 + 0.0603187 2-Oxoglutarate + 54.9449 L-Alanine + AMP C10H12N5O7P + 12.1227 CO2 + L-Cysteine + 1.47338e-10 DUDP C9H11N2O11P2 + 223.18 Iron (Fe3+) + 6.69411 D-Glucose 1-phosphate + 2.19154 GDP C10H12N5O11P2 + 6.69411 D-Glucose + 26.6932 H+ + 5.14806 NADP+ + 24.2455 Ammonium + 217.486 Phosphate + 2202.13 Diphosphate + 72.6682 Pseudouridine 5 phosphate C9H11N2O9P + 5.14806 Reduced thioredoxin + 1.01525 Alpha,alpha'-Trehalose 6-phosphate + 84.5794 L-Tryptophan + 27.9803 L-Tyrosine + 2122.79 Undecaprenyl diphosphate + 1.01525 UDP C9H11N2O12P2 + 171.63 UDPgalactose + 2.6572 UMP C9H11N2O9P + 2.55795e-12 Xanthosine 5'-phosphate + 2.2628 D-Xylulose 5-phosphate in the compartment. CysO-dependent L-cystein biosynthesis CysM, encoded by cysM and mec and moeB1 and moeB1 and rpiB and trxB2 and otsA and Rv3401 and treZ and treY and treX and trpB and trpA and Rv2361c and galE1 and upp and ureA and ureB and ureC and ureF and ureG and ureD and ilvE and irtA and irtB and viuB and aspB and hpt and xylB and Rv3300c.
Subsystem: Cysteine and methionine metabolism

- 26.0381 1,4-alpha-D-glucan + 1921.2 ATP C10H12N5O13P3 + CTP C9H12N3O14P3 + 0.724178 (E,E,E,E,E,E,E,Z,Z) Decaprenyl diphosphate + 1920.2 DUMP C9H11N2O8P + 1 Iron (Fe3+) + 3187.75 Farnesyl diphosphate + 2.05585e-20 D-Glucose 6-phosphate + 8.4996e-16 L-Glutamate + 0.709312 GTP C10H12N5O14P3 + 39.0607 H+ + 54.351 Indole + 25502.7 Isopentenyl diphosphate + 0.0005 Mycobactin S + 0.0005 Mycobactin T + 0.0363662 NADPH + 16.1801 Phosphate + 112.51 5-Phospho-alpha-D-ribose 1-diphosphate + 10.0397 Pyruvate + 10.451 Alpha-D-Ribose 5-phosphate + 1.30418e-16 D-Ribulose 5-phosphate + 54.351 L-Serine + 0.0363662 Oxidized thioredoxin + 4.16107 Trehalose + 31.9328 L-Tyrosine + 3.55273e-15 UDPglucose + 10.451 Uracil + 3.18812 Urea CH4N2O + 0.424607 Urea CH4N2O + 0.709312 Uridine + 10.0397 L-Valine + 112.51 Xanthine → 10.0397 3-Methyl-2-oxobutanoate + 1921.2 ADP C10H12N5O10P2 + 8.4996e-16 2-Oxoglutarate + 10.0397 L-Alanine + 3.61272 CO2 + 1920.2 DUDP C9H11N2O11P2 + 1 Iron (Fe3+) + 17.1801 D-Glucose 1-phosphate + 0.709312 GDP C10H12N5O11P2 + 17.1801 D-Glucose + 46.1703 H2O + 31.5082 H+ + 0.0363662 NADP+ + 8.22545 Ammonium + 25615.2 Diphosphate + 10.451 Pseudouridine 5 phosphate C9H11N2O9P + 0.0363662 Reduced thioredoxin + 2.05585e-20 Alpha,alpha'-Trehalose 6-phosphate + 54.351 L-Tryptophan + 31.9328 L-Tyrosine + 3188.47 Undecaprenyl diphosphate + 2.05585e-20 UDP C9H11N2O12P2 + 3.55271e-15 UDPgalactose + 0.709312 UMP C9H11N2O9P + UTP C9H11N2O15P3 + 112.51 Xanthosine 5'-phosphate in the compartment. DCTP deaminase (EC 3.5.4.13), encoded by dcd and rpiB and trxB2 and otsA and Rv3401 and treZ and treY and treX and trpB and trpA and Rv2361c and galE1 and upp and ureA and ureB and ureC and ureF and ureG and ureD and ilvE and irtA and irtB and viuB and aspB and hpt and Rv3300c.
- DUMP C9H11N2O8P + H+ + 5,10-Methylenetetrahydrofolate + NADPH → DTMP C10H13N2O8P + NADP+ + 5,6,7,8-Tetrahydrofolate in the compartment. Thymidylate synthase (FAD dependent) (EC 2.1.1.148), encoded by thyX.
Subsystem: Pyrimidine metabolism

- ATP C10H12N5O13P3 + Phosphate + Pyruvate → AMP C10H12N5O7P + H+ + Phosphoenolpyruvate + Diphosphate in the compartment. Pyruvate,phosphate dikinase. (EC 2.7.9.1), encoded by ppdK.
Subsystem: Central Metabolism

- 222 1,4-alpha-D-glucan + 17.7227 ATP C10H12N5O13P3 + 4737.47 (E,E,E,E,E,E,E,Z,Z) Decaprenyl diphosphate + 2.12718e-19 DUMP C9H11N2O8P + 14.8125 Iron (Fe3+) + FMN C17H19N4O9P + 604.293 Farnesyl diphosphate + 3.13884e-20 D-Glucose 6-phosphate + 0.0288113 L-Glutamate + 2.48148 GTP C10H12N5O14P3 + 141.98 H2O + 67.2286 H+ + 0.851477 Hydroxymethylbilane + Hypoxanthine + 7.01651e-15 Indole + 9571.82 Isopentenyl diphosphate + 0.00740625 Mycobactin S + 0.00740625 Mycobactin T + 9.35682 NADPH + 26.647 5-Phospho-alpha-D-ribose 1-diphosphate + 55.0777 Pyruvate + Alpha-D-Ribose 1-phosphate + 13.8204 Alpha-D-Ribose 5-phosphate + 3.88181e-17 D-Ribulose 5-phosphate + 7.01651e-15 L-Serine + 9.35682 Oxidized thioredoxin + 4.58576 L-Tyrosine + 14542.8 UDPglucose + 22.2849 Uracil + 28.8389 Urea CH4N2O + Urea CH4N2O + 2.48148 Uridine + 55.0489 L-Valine + 18.1825 Xanthine + 2.91024 D-Xylulose → 55.0489 3-Methyl-2-oxobutanoate + 17.7227 ADP C10H12N5O10P2 + 0.0288113 2-Oxoglutarate + 55.0777 L-Alanine + 29.8389 CO2 + 2.12718e-19 DUDP C9H11N2O11P2 + 14.8125 Iron (Fe3+) + 11.5237 D-Glucose 1-phosphate + 2.48148 GDP C10H12N5O11P2 + 11.5237 D-Glucose + 3.58576 H+ + Inosine + 9.35682 NADP+ + 59.6777 Ammonium + 5.28884 Phosphate + 9598.47 Diphosphate + 13.8204 Pseudouridine 5 phosphate C9H11N2O9P + Riboflavin C17H20N4O6 + 9.35682 Reduced thioredoxin + 3.13884e-20 Alpha,alpha'-Trehalose 6-phosphate + 99.4763 Trehalose + 7.01651e-15 L-Tryptophan + 4.58576 L-Tyrosine + 5341.76 Undecaprenyl diphosphate + 1.46953e-17 UDP C9H11N2O12P2 + 14542.8 UDPgalactose + 10.946 UMP C9H11N2O9P + 0.851477 Uroporphyrinogen III + 8.53039e-47 L-Valine + 18.1825 Xanthosine 5'-phosphate + 2.91024 D-Xylulose 5-phosphate in the compartment. Acid phosphatase (FMN) (EC 3.1.3.102, 3.1.3.2), encoded by sapM and deoD and rpiB and trxB2 and otsA and Rv3401 and treZ and treY and treX and trpB and trpA and Rv2361c and galE1 and cmk and pyrH and hemD and upp and ureA and ureB and ureC and ureF and ureG and ureD and ilvE and irtA and irtB and viuB and aspB and hpt and xylB and Rv3300c.
- 1.8399e-09 1,4-alpha-D-glucan + 390.737 ATP C10H12N5O13P3 + 3.33067e-14 (E,E,E,E,E,E,E,Z,Z) Decaprenyl diphosphate + 390.667 DUMP C9H11N2O8P + 0.0701156 Iron (Fe3+) + 485.217 Farnesyl diphosphate + 7.23995e-19 D-Glucose 6-phosphate + 0.0627193 L-Glutamate + 2.09577 GTP C10H12N5O14P3 + 2.18812 H+ + 5.4551 H+ + 182.658 Indole + 3881.74 Isopentenyl diphosphate + 3.50578e-05 Mycobactin S + 3.50578e-05 Mycobactin T + 3.94817 NADPH + 1.48724 Phosphate + 1.64881 5-Phospho-alpha-D-ribose 1-diphosphate + 1.58853 Pyruvate + 2.61051 Alpha-D-Ribose 5-phosphate + 182.658 L-Serine + 3.94817 Oxidized thioredoxin + 1.55736 Trehalose + 1.48494 L-Tyrosine + 1.77708e-15 UDPglucose + 4.11051 Uracil + 6.94004 Urea CH4N2O + 1.09577 Uridine + 1.52582 L-Valine + 0.14881 Xanthine → 1.52582 3-Methyl-2-oxobutanoate + 5-Amino-6-(5'-phosphoribosylamino)uracil + 390.737 ADP C10H12N5O10P2 + 0.0627193 2-Oxoglutarate + 1.58853 L-Alanine + 2.89541 CO2 + 390.667 DUDP C9H11N2O11P2 + 0.0701156 Iron (Fe3+) + Formate + 1.55736 D-Glucose 1-phosphate + 1.09577 GDP C10H12N5O11P2 + 1.55736 D-Glucose + 178.303 H2O + 3.94817 NADP+ + 6.79082 Ammonium + 3884.39 Diphosphate + 2.61051 Pseudouridine 5 phosphate C9H11N2O9P + 3.94817 Reduced thioredoxin + 7.23995e-19 Alpha,alpha'-Trehalose 6-phosphate + 182.658 L-Tryptophan + 1.48494 L-Tyrosine + 485.217 Undecaprenyl diphosphate + 7.23995e-19 UDP C9H11N2O12P2 + 1.77636e-15 UDPgalactose + 2.59577 UMP C9H11N2O9P + 4.04463 Urea CH4N2O + 0.14881 Xanthosine 5'-phosphate in the compartment. Diaminohydroxyphosphoribosylaminopyrimidine deaminase, encoded by ribG and ribA1 and trxB2 and otsA and Rv3401 and treZ and treY and treX and trpB and trpA and Rv2361c and galE1 and upp and ureA and ureB and ureC and ureF and ureG and ureD and ilvE and irtA and irtB and viuB and aspB and hpt and Rv3300c.
Subsystem: Riboflavin metabolism

- 7.36481e-19 1,4-alpha-D-glucan + 60.3629 3-Methyl-2-oxobutanoate + 0.783648 L-Alanine + 18.15 ATP C10H12N5O13P3 + 4901.19 (E,E,E,E,E,E,E,Z,Z) Decaprenyl diphosphate + 7.50487e-19 DUMP C9H11N2O8P + 5.2 Iron (Fe3+) + 22.9677 Farnesyl diphosphate + 6.16754e-20 D-Glucose 6-phosphate + 60.5793 L-Glutamate + 4.44089e-15 GTP C10H12N5O14P3 + 0.0261862 Hydroxymethylbilane + 56.9008 Indole + 5084.93 Isopentenyl diphosphate + 0.0026 Mycobactin S + 0.0026 Mycobactin T + NAD+ + 6.07514e-13 NADPH + 12.3724 Phosphate + 9.93731 5-Phospho-alpha-D-ribose 1-diphosphate + 132.918 Alpha-D-Ribose 5-phosphate + 2.17038e-16 D-Ribulose 5-phosphate + 56.9008 L-Serine + 6.07514e-13 Oxidized thioredoxin + 17.5724 Trehalose + 7.10543e-15 L-Tyrosine + 18.9013 UDPglucose + 142.855 Uracil + 1.59067 Urea CH4N2O + 1.08423e-15 Urea CH4N2O + 4.44089e-15 Uridine + 6.96332e-12 Xanthine + 12.95 D-Xylulose → 18.15 ADP C10H12N5O10P2 + 60.5793 2-Oxoglutarate + 1.59067 CO2 + 7.50487e-19 DUDP C9H11N2O11P2 + 5.2 Iron (Fe3+) + 17.5724 D-Glucose 1-phosphate + 4.44089e-15 GDP C10H12N5O11P2 + 17.5724 D-Glucose + 182.054 H2O + 10.7687 H+ + 6.0212e-15 H+ + NADH + 6.07514e-13 NADP+ + 4.18134 Ammonium + 5094.86 Diphosphate + 132.918 Pseudouridine 5 phosphate C9H11N2O9P + 0.783648 Pyruvate + 6.07514e-13 Reduced thioredoxin + 6.16754e-20 Alpha,alpha'-Trehalose 6-phosphate + 56.9008 L-Tryptophan + 7.10543e-15 L-Tyrosine + 4924.15 Undecaprenyl diphosphate + 8.85328e-17 UDP C9H11N2O12P2 + 18.9013 UDPgalactose + 9.93731 UMP C9H11N2O9P + 0.0261862 Uroporphyrinogen III + 60.3629 L-Valine + 3.80904e-48 L-Valine + 6.96332e-12 Xanthosine 5'-phosphate + 12.95 D-Xylulose 5-phosphate in the compartment. L-alanine dehydrogenase (EC 1.4.1.1), encoded by ald and rpiB and trxB2 and otsA and Rv3401 and treZ and treY and treX and trpB and trpA and Rv2361c and galE1 and cmk and pyrH and hemD and upp and ureA and ureB and ureC and ureF and ureG and ureD and ilvE and irtA and irtB and viuB and aspB and hpt and xylB and Rv3300c.
Subsystem: Amino Acid Metabolism